Purine metabolism in Agathobaculum desmolans (metagenomic species pangenome msp_0952)
Subsystem of Gut microbiome atlas model msp_0952, a genome-scale metabolic model of Agathobaculum desmolans (metagenomic species pangenome msp_0952). It holds 48 reactions.
The model file names no subsystems; reactions are grouped by the subsystem or pathway that their identifiers have in BiGG, VMH, KEGG or MetaCyc, so a group may be only a fragment of its pathway.

1. ATP phosphohydrolase (protein-secreting) (rxn00062), EC 3.6.1.3, 3.6.1.5, 3.6.1.8, 3.6.1.15, 3.6.3.1, 3.6.3.2, 3.6.3.3, 3.6.3.4, 3.6.3.5, 3.6.3.6, 3.6.3.7, 3.6.3.8, 3.6.3.9, 3.6.3.10, 3.6.3.11, 3.6.3.12, 3.6.3.14, 3.6.3.15, 3.6.3.16, 3.6.3.17, 3.6.3.18, 3.6.3.19, 3.6.3.20, 3.6.3.21, 3.6.3.22, 3.6.3.23, 3.6.3.24, 3.6.3.25, 3.6.3.26, 3.6.3.27, 3.6.3.28, 3.6.3.29, 3.6.3.30, 3.6.3.31, 3.6.3.32, 3.6.3.33, 3.6.3.34, 3.6.3.35, 3.6.3.36, 3.6.3.37, 3.6.3.38, 3.6.3.39, 3.6.3.40, 3.6.3.41, 3.6.3.42, 3.6.3.43, 3.6.3.44, 3.6.3.46, 3.6.3.47, 3.6.3.48, 3.6.3.49, 3.6.3.50, 3.6.3.51, 3.6.3.52, 3.6.3.53, 3.6.4.1, 3.6.4.2, 3.6.4.3, 3.6.4.4, 3.6.4.5, 3.6.4.6, 3.6.4.7, 3.6.4.8, 3.6.4.9, 3.6.4.10, 3.6.4.11, 3.6.1.-
   H2O + ATP → ADP + Phosphate + H+  (cytosol)

2. ATP:AMP phosphotransferase (rxn00097), EC 2.7.4.3
   ATP + AMP ⇌ 2 ADP  (cytosol)

3. AMP phosphoribohydrolase (rxn00131), EC 3.2.2.4
   H2O + AMP ⇌ ribose-5-phosphate + Adenine  (cytosol)

4. AMP:pyrophosphate phosphoribosyltransferase (rxn00139), EC 2.4.2.7, 2.4.2.8
   PRPP + Adenine → PPi + AMP  (cytosol)

5. Adenosine:orthophosphate ribosyltransferase (rxn01138), EC 2.4.2.1
   Phosphate + H+ + Adenosine ⇌ Adenine + Ribose 1-phosphate  (cytosol)

6. Deoxyadenosine:orthophosphate ribosyltransferase (rxn01859), EC 2.4.2.1, 2.4.2.4
   Phosphate + H+ + Deoxyadenosine ⇌ Adenine + deoxyribose-1-phosphate  (cytosol)

7. Deoxyguanosine:orthophosphate ribosyltransferase (rxn01446), EC 2.4.2.1, 2.4.2.4
   Phosphate + H+ + Deoxyguanosine ⇌ Guanine + deoxyribose-1-phosphate  (cytosol)

8. GMP:pyrophosphate phosphoribosyltransferase (rxn00915), EC 2.4.2.7, 2.4.2.8, 2.4.2.22
   PRPP + Guanine → PPi + GMP  (cytosol)

9. ATP:(d)GMP phosphotransferase (rxn00239), EC 2.7.4.8
   ATP + GMP ⇌ ADP + GDP  (cytosol)

10. Guanosine 5'-monophosphate phosphohydrolase (rxn00913), EC 3.1.3.5, 3.1.3.5
   H2O + GMP → Phosphate + H+ + Guanosine  (cytosol)

11. guanosine:orthophosphate ribosyltransferase (rxn01548), EC 2.4.2.1, 2.4.2.15
   Phosphate + H+ + Guanosine ⇌ Guanine + Ribose 1-phosphate  (cytosol)

12. inosine:orthophosphate ribosyltransferase (rxn01358), EC 2.4.2.1, 2.4.2.15
   Phosphate + H+ + Inosine ⇌ HYXN + Ribose 1-phosphate  (cytosol)

13. IMP:pyrophosphate phosphoribosyltransferase (rxn00836), EC 2.4.2.8
   PRPP + HYXN → PPi + IMP  (cytosol)

14. Inosine 5'-monophosphate phosphohydrolase (rxn00831), EC 3.1.3.5, 3.1.3.5
   H2O + IMP → Phosphate + H+ + Inosine  (cytosol)

15. IMP 1,2-hydrolase (decyclizing) (rxn00832), EC 3.5.4.10
   H2O + IMP ⇌ FAICAR  (cytosol)

16. IMP:NAD+ oxidoreductase (rxn00834), EC 1.1.1.205
   H2O + NAD + IMP ⇌ NADH + H+ + XMP  (cytosol)

17. Xanthosine-5'-phosphate:ammonia ligase (AMP-forming) (rxn00916), EC 6.3.4.1, 6.3.5.2
   ATP + NH3 + XMP ⇌ PPi + AMP + H+ + GMP  (cytosol)

18. Xanthosine-5'-phosphate:L-glutamine amido-ligase (AMP-forming) (rxn00917), EC 6.3.5.2
   H2O + ATP + L-Glutamine + XMP → PPi + AMP + L-Glutamate + H+ + GMP  (cytosol)

19. Xanthosine 5'-phosphate phosphohydrolase (rxn01961), EC 3.1.3.5, 3.1.3.5
   H2O + XMP → Phosphate + H+ + Xanthosine  (cytosol)

20. Xanthosine:orthophosphate ribosyltransferase (rxn01649), EC 2.4.2.1
   Phosphate + H+ + Xanthosine ⇌ XAN + Ribose 1-phosphate  (cytosol)

21. Xanthine:NAD+ oxidoreductase (rxn01297), EC 1.17.1.4, 1.1.1.204
   H2O + NAD + HYXN ⇌ NADH + H+ + XAN  (cytosol)

22. xanthine:NAD+ oxidoreductase (rxn01522), EC 1.17.1.4, 1.1.1.204
   H2O + NAD + XAN → NADH + H+ + Urate  (cytosol)

23. XMP:pyrophosphate phosphoribosyltransferase (rxn01544), EC 2.4.2.22, 2.4.2.8
   PRPP + XAN → PPi + XMP  (cytosol)

24. Deoxyinosine:orthophosphate ribosyltransferase (rxn01985), EC 2.4.2.1, 2.4.2.4
   Phosphate + H+ + Deoxyinosine ⇌ HYXN + deoxyribose-1-phosphate  (cytosol)

25. Adenosine 5'-monophosphate phosphohydrolase (rxn00132), EC 3.1.3.5, 3.1.3.5
   H2O + AMP → Phosphate + H+ + Adenosine  (cytosol)

26. Guanosine-3',5'-bis(diphosphate) 3'-pyrophosphohydrolase (rxn00242), EC 3.1.7.2
   H2O + Guanosine 3',5'-bis(diphosphate) → PPi + GDP  (cytosol)

27. ATP:GTP 3'-pyrophosphotransferase (rxn00303), EC 2.7.6.5
   ATP + GTP → AMP + Guanosine 5'-triphosphate,3'-diphosphate  (cytosol)

28. GTP:pyruvate O2-phosphotransferase (rxn00304), EC 2.7.1.40
   GDP + Phosphoenolpyruvate → Pyruvate + GTP  (cytosol)

29. ATP:adenylylsulfate 3'-phosphotransferase (rxn00361), EC 2.7.1.25
   ATP + APS → ADP + 3-phosphoadenylylsulfate  (cytosol)

30. ADPribose ribophosphohydrolase (rxn00775), EC 3.6.1.13
   H2O + ADPribose → AMP + ribose-5-phosphate  (cytosol)

31. 5-Phosphoribosylamine:pyrophosphate phosphoribosyltransferase (rxn00790), EC 2.4.2.14
   H2O + L-Glutamine + PRPP → PPi + L-Glutamate + 5-Phosphoribosylamine  (cytosol)

32. 5-Phospho-D-ribosylamine:glycine ligase (ADP-forming) (rxn02895), EC 6.3.4.13
   ATP + Glycine + 5-Phosphoribosylamine → ADP + Phosphate + H+ + GAR  (cytosol)

33. 10-Formyltetrahydrofolate:5'-phosphoribosylglycinamide (rxn03004), EC 2.1.2.2
   10-Formyltetrahydrofolate + GAR → H+ + Tetrahydrofolate + N-Formyl-GAR  (cytosol)

34. 5'-Phosphoribosylformylglycinamide:L-glutamine amido-ligase (rxn03084), EC 6.3.5.3
   H2O + ATP + L-Glutamine + N-Formyl-GAR → ADP + Phosphate + L-Glutamate + H+ + 5'-Phosphoribosylformylglycinamidine  (cytosol)

35. 2-(Formamido)-N1-(5-phosphoribosyl)acetamidine cyclo-ligase (rxn02937), EC 6.3.3.1
   ATP + 5'-Phosphoribosylformylglycinamidine ⇌ ADP + Phosphate + H+ + AIR  (cytosol)

36. N6-(1,2-Dicarboxyethyl)AMP AMP-lyase (rxn00800), EC 4.3.2.2
   Adenylosuccinate ⇌ AMP + Fumarate  (cytosol)

37. 1-(5'-Phosphoribosyl)-5-amino-4-(N-succinocarboxamide)-imidazole (rxn03136), EC 4.3.2.2
   SAICAR ⇌ Fumarate + AICAR  (cytosol)

38. 10-Formyltetrahydrofolate:5'-phosphoribosyl-5-amino-4- (rxn03137), EC 2.1.2.3
   10-Formyltetrahydrofolate + AICAR → Tetrahydrofolate + FAICAR  (cytosol)

39. 2'-Deoxyguanosine 5'-monophosphate phosphohydrolase (rxn01445), EC 3.1.3.5, 3.1.3.5
   H2O + dGMP → Phosphate + H+ + Deoxyguanosine  (cytosol)

40. dGTP triphosphohydrolase (rxn01352), EC 3.1.5.1
   H+ + Deoxyguanosine + Triphosphate → H2O + dGTP  (cytosol)

41. ATP:(d)GMP phosphotransferase (rxn01509), EC 2.7.4.12, 2.7.4.8
   ATP + dGMP ⇌ ADP + dGDP  (cytosol)

42. dATP:pyruvate O2-phosphotransferase (rxn01354), EC 2.7.1.40
   Phosphoenolpyruvate + dGDP → Pyruvate + dGTP  (cytosol)

43. 2',3'-Cyclic AMP 3'-nucleotidohydrolase (rxn02521), EC 3.1.4.16
   H2O + 2',3'-Cyclic AMP → 3'-AMP  (cytosol)

44. 3'-Adenosine monophosphate phosphohydrolase (rxn01139), EC 3.1.3.6
   H2O + 3'-AMP → Phosphate + H+ + Adenosine  (cytosol)

45. 1-(5-Phosphoribosyl)-5-amino-4-carboxyimidazole:L-aspartate ligase (rxn03147), EC 6.3.2.6
   ATP + L-Aspartate + 5'-Phosphoribosyl-4-carboxy-5-aminoimidazole → ADP + Phosphate + 2 H+ + SAICAR  (cytosol)

46. 2',3'-Cyclic GMP 3'-nucleotidohydrolase (rxn03483), EC 3.1.4.16
   H2O + 2',3'-Cyclic GMP → Gp  (cytosol)

47. Guanosine 3'-phosphate phosphohydrolase (rxn01549), EC 3.1.3.6
   H2O + Gp → Phosphate + H+ + Guanosine  (cytosol)

48. Ribonucleotide reductase: GTP (rxn05234), EC 1.17.4.2
   GTP + trdrd → H2O + dGTP + trdox  (cytosol)